A KEGG organism pathway
Organism: Saccharolobus islandicus M.16.4 (Prokaryotes > Archaea > Thermoproteota > Saccharolobus)
Projected from a reference pathway through KEGG orthologs, so not all of it need apply to this organism.

## Reaction sequence 1
1) Acetyl-CoA <=> Acetoacetyl-CoA. 2 Acetyl-CoA <=> CoA + Acetoacetyl-CoA (R00238, EC 2.3.1.9). Catalysed by acetyl-CoA C-acetyltransferase: M164_2440, M164_2672, M164_0192, M164_0705, M164_0706, M164_0846, M164_1583, M164_2604.
2) Acetoacetyl-CoA + Acetyl-CoA => (S)-3-Hydroxy-3-methylglutaryl-CoA. (S)-3-Hydroxy-3-methylglutaryl-CoA + CoA <=> Acetyl-CoA + H2O + Acetoacetyl-CoA (R01978, EC 2.3.3.10). Catalysed by hydroxymethylglutaryl-CoA synthase: M164_1584.
3) (S)-3-Hydroxy-3-methylglutaryl-CoA => (R)-Mevalonate. (R)-Mevalonate + CoA + 2 NADP+ <=> (S)-3-Hydroxy-3-methylglutaryl-CoA + 2 NADPH + 2 H+ (R02082, EC 1.1.1.34). Catalysed by hydroxymethylglutaryl-CoA reductase (NADPH): M164_1581.
4) (R)-Mevalonate => (R)-5-Phosphomevalonate. ATP + (R)-Mevalonate <=> ADP + (R)-5-Phosphomevalonate (R02245, EC 2.7.1.36). Catalysed by mevalonate kinase: M164_1769.
5) (R)-5-Phosphomevalonate => (R)-5-Diphosphomevalonate. ATP + (R)-5-Phosphomevalonate <=> ADP + (R)-5-Diphosphomevalonate (R03245, EC 2.7.4.2). Catalysed by phosphomevalonate kinase: M164_2370.
6) (R)-5-Diphosphomevalonate => Isopentenyl diphosphate. ATP + (R)-5-Diphosphomevalonate <=> ADP + Orthophosphate + Isopentenyl diphosphate + CO2 (R01121, EC 4.1.1.33). Catalysed by diphosphomevalonate decarboxylase: M164_2369.
7) Isopentenyl diphosphate <=> Dimethylallyl diphosphate (R01123, EC 5.3.3.2). Catalysed by isopentenyl-diphosphate Delta-isomerase: M164_2064.

## Reaction sequence 2
1) Dimethylallyl diphosphate + Isopentenyl diphosphate => Geranyl diphosphate. Dimethylallyl diphosphate + Isopentenyl diphosphate <=> Diphosphate + Geranyl diphosphate (R01658, EC 2.5.1.1). Catalysed by geranylgeranyl diphosphate synthase, type I: M164_2065.
2) Geranyl diphosphate + Isopentenyl diphosphate => trans,trans-Farnesyl diphosphate. Geranyl diphosphate + Isopentenyl diphosphate <=> Diphosphate + trans,trans-Farnesyl diphosphate (R02003, EC 2.5.1.10). Catalysed by geranylgeranyl diphosphate synthase, type I: M164_2065.
3) trans,trans-Farnesyl diphosphate + Isopentenyl diphosphate => Geranylgeranyl diphosphate. trans,trans-Farnesyl diphosphate + Isopentenyl diphosphate <=> Diphosphate + Geranylgeranyl diphosphate (R02061, EC 2.5.1.29). Catalysed by geranylgeranyl diphosphate synthase, type I: M164_2065.

## Reaction sequence 3 (genes listed for only part of it)
1) Acetyl-CoA <=> Acetoacetyl-CoA. Reaction R00238 (M164_2440, M164_2672, M164_0192, M164_0705, M164_0706, M164_0846, M164_1583, M164_2604), as in step 1 of reaction sequence 1.
2) Acetoacetyl-CoA + Acetyl-CoA => (S)-3-Hydroxy-3-methylglutaryl-CoA. Reaction R01978 (M164_1584), as in step 2 of reaction sequence 1.
3) (S)-3-Hydroxy-3-methylglutaryl-CoA => (R)-Mevalonate. Reaction R02082 (M164_1581), as in step 3 of reaction sequence 1.
4) (R)-Mevalonate => (R)-5-Phosphomevalonate. Reaction R02245 (M164_1769), as in step 4 of reaction sequence 1.
5) (R)-5-Phosphomevalonate => trans-Anhydromevalonate 5-phosphate. Reaction R12894. No gene is listed for this step.
6) trans-Anhydromevalonate 5-phosphate => Isopentenyl phosphate. trans-Anhydromevalonate 5-phosphate <=> Isopentenyl phosphate + CO2 (R12895, EC 4.1.1.126). Catalysed by flavin prenyltransferase: M164_1716.
7) From the product of step 3: (R)-Mevalonate => (R)-Mevalonate 3-phosphate. Reaction R10779. No gene is listed for this step.
8) (R)-Mevalonate 3-phosphate => (R)-Mevalonate 3,5-bisphosphate. Reaction R10780. No gene is listed for this step.
9) (R)-Mevalonate 3,5-bisphosphate => Isopentenyl phosphate. Reaction R10781. No gene is listed for this step.
10) Isopentenyl phosphate => Isopentenyl diphosphate. ATP + Isopentenyl phosphate <=> ADP + Isopentenyl diphosphate (R10093, EC 2.7.4.26). Catalysed by isopentenyl phosphate kinase: M164_2063.
11) Isopentenyl diphosphate <=> Dimethylallyl diphosphate. Reaction R01123 (M164_2064), as in step 7 of reaction sequence 1.

## Further reactions
Geranylgeranyl diphosphate => all-trans-Hexaprenyl diphosphate. Geranylgeranyl diphosphate + 2 Isopentenyl diphosphate <=> all-trans-Hexaprenyl diphosphate + 2 Diphosphate (R09246, EC 2.5.1.82). Catalysed by hexaprenyl diphosphate synthase: M164_0161.
Geranylgeranyl diphosphate => tritrans,heptacis-Undecaprenyl diphosphate. Geranylgeranyl diphosphate + 7 Isopentenyl diphosphate <=> 7 Diphosphate + tritrans,heptacis-Undecaprenyl diphosphate (R09730, EC 2.5.1.89). Catalysed by tritrans,polycis-undecaprenyl-diphosphate synthase [geranylgeranyl-diphosphate specific]: M164_1983.

The pathway described above: Terpenoid backbone biosynthesis - Saccharolobus islandicus M.16.4
KEGG pathway sid00900
Class: Metabolism > Metabolism of terpenoids and polyketides

Terpenoids, also known as isoprenoids, are a large class of natural products consisting of isoprene (C5) units. There are two biosynthetic pathways, the mevalonate pathway and the non-mevalonate pathway or the MEP/DOXP pathway, for the terpenoid building blocks: isopentenyl diphosphate (IPP) and dimethylallyl diphosphate (DMAPP). The action of prenyltransferases then generates higher-order building blocks: geranyl diphosphate (GPP), farsenyl diphosphate (FPP), and geranylgeranyl diphosphate (GGPP), which are the precursors of monoterpenoids (C10), sesquiterpenoids (C15), and diterpenoids (C20), respectively. Condensation of these building blocks gives rise to the precursors of sterols (C30) and carotenoids (C40). The MEP/DOXP pathway is absent in higher animals and fungi, but in green plants the MEP/DOXP and mevalonate pathways co-exist in separate cellular compartments. The MEP/DOXP pathway, operating in the plastids, is responsible for the formation of essential oil monoterpenes and linalyl acetate, some sesquiterpenes, diterpenes, and carotenoids and phytol. The mevalonate pathway, operating in the cytosol, gives rise to triterpenes, sterols, and most sesquiterpenes.

## Modules complete in this genome
C10-C20 isoprenoid biosynthesis, bacteria (M00364)
C10-C20 isoprenoid biosynthesis, archaea (M00365)
C5 isoprenoid biosynthesis, mevalonate pathway (M00095)
